AGORA2 Streptococcus thermophilus CNRZ1066: Ubiquinone and other terpenoid-quinone biosynthesis
Organism: Streptococcus thermophilus CNRZ1066
18 reactions.

- 4-hydroxybenzoate + all-trans-Octaprenyl diphosphate -> 3-Octaprenyl-4-hydroxybenzoate + Diphosphate in the cytosol. Hydroxybenzoate octaprenyltransferase (EC 2.5.1.39), no gene assigned.
- 3-Octaprenyl-4-hydroxybenzoate + proton -> 2-Octaprenylphenol + Carbon dioxide in the cytosol. Octaprenyl-hydroxybenzoate decarboxylase (EC 4.1.1.-), no gene assigned.
- 2-Octaprenylphenol + 2 ATP + 3 Water + Nicotinamide adenine dinucleotide -> 2-Octaprenyl-6-hydroxyphenol + 2 ADP + 3 proton + Nicotinamide adenine dinucleotide - reduced + 2 hydrogenphosphate in the cytosol. 2-Octaprenylphenol hydroxylase (anaerobic), no gene assigned.
- 2-Octaprenyl-6-hydroxyphenol + S-Adenosyl-L-methionine -> 2-Octaprenyl-6-methoxyphenol + S-Adenosyl-L-homocysteine + proton in the cytosol. 2-octaprenyl-6-hydroxyphenol methylase (EC 2.1.1.222, 2.1.1.64), no gene assigned.
- 2-Octaprenyl-6-methoxyphenol + 2 ATP + 3 Water + Nicotinamide adenine dinucleotide -> 2-Octaprenyl-6-methoxy-1,4-benzoquinol + 2 ADP + 3 proton + Nicotinamide adenine dinucleotide - reduced + 2 hydrogenphosphate in the cytosol. 2-octaprenyl-6-methoxyphenol hydroxylase (anaerobic) (EC 1.14.13.-), no gene assigned.
- 2-Octaprenyl-6-methoxy-1,4-benzoquinol + S-Adenosyl-L-methionine -> 2-Octaprenyl-3-methyl-6-methoxy- 1,4-benzoquinol + S-Adenosyl-L-homocysteine + proton in the cytosol. 2-Octaprenyl-6-methoxy-benzoquinol methylase (EC 2.1.1.201), no gene assigned.
- 2-Octaprenyl-3-methyl-6-methoxy- 1,4-benzoquinol + 2 ATP + 3 Water + Nicotinamide adenine dinucleotide -> 2-Octaprenyl-3-methyl-5-hydroxy-6-methoxy-1,4-benzoquinol + 2 ADP + 3 proton + Nicotinamide adenine dinucleotide - reduced + 2 hydrogenphosphate in the cytosol. 2-Octaprenyl-3-methyl-6-methoxy-1,4-benzoquinol hydroxylase (anaerobic) (EC 1.14.13.-), no gene assigned.
- 2-Octaprenyl-3-methyl-5-hydroxy-6-methoxy-1,4-benzoquinol + S-Adenosyl-L-methionine -> S-Adenosyl-L-homocysteine + proton + Ubiquinol-8 in the cytosol. 3-Dimethylubiquinonol 3-methyltransferase (EC 2.1.1.64), no gene assigned.
- S-Adenosyl-L-homocysteine + proton + Menaquinone 7 -> 2-Demethylmenaquinone 7 + S-Adenosyl-L-methionine in the cytosol. S-adenosylmethione:2-demthylmenaquinone methyltransferase (menaquinone 7), reversed (EC 2.1.1.163), no gene assigned.
- 2-Demethylmenaquinone 7 + Carbon dioxide + Nicotinamide adenine dinucleotide - reduced + Diphosphate -> 1,4-Dihydroxy-2-naphthoate + all-trans-Heptaprenyl diphosphate + Nicotinamide adenine dinucleotide in the cytosol. 1,4-dihydroxy-2-naphthoate polyprenyltransferase (EC 2.5.1.74), no gene assigned.
- 1,4-Dihydroxy-2-naphthoate + proton + all-trans-Octaprenyl diphosphate -> 2-Demethylmenaquinol 8 + Carbon dioxide + Diphosphate in the cytosol. 1,4-dihydroxy-2-naphthoate octaprenyltransferase (EC 2.5.1.74), no gene assigned.
- 2-Demethylmenaquinone 8 + S-Adenosyl-L-methionine -> S-Adenosyl-L-homocysteine + proton + Menaquinone 8 in the cytosol. S-adenosylmethione:2-demthylmenaquinone methyltransferase (menaquinone 8), no gene assigned.
- 2-Oxoglutarate + proton + Isochorismate <-> 2-Succinyl-6-hydroxy-2,4-cyclohexadiene-1-carboxylate + Carbon dioxide + Pyruvate in the cytosol. 2 succinyl 6 hydroxy 2 4 cyclohexadiene 1 carboxylate synthase (EC 4.2.99.20, 2.2.1.9), no gene assigned.
- 2-Succinyl-6-hydroxy-2,4-cyclohexadiene-1-carboxylate -> Water + o-Succinylbenzoate in the cytosol. O-succinylbenzoate-CoA synthase (EC 4.2.1.-), no gene assigned.
- ATP + Coenzyme A + o-Succinylbenzoate -> AMP + Diphosphate + O-Succinylbenzoyl-CoA in the cytosol. o-succinylbenzoate-CoA ligase (EC 6.2.1.26), no gene assigned.
- O-Succinylbenzoyl-CoA -> Coenzyme A + 1,4-Dihydroxy-2-naphthoate in the cytosol. naphthoate synthase (EC 4.1.3.36), no gene assigned.
- 4-hydroxybenzoate + Pyruvate <-> chorismate in the cytosol. 4-hydroxybenzoate:pyruvate ligase, reversible, no gene assigned.
- chorismate <-> Isochorismate in the cytosol. isochorismate synthase (EC 5.4.99.6), no gene assigned.